A KEGG organism pathway
Organism: Enterobacter roggenkampii 35734 (Prokaryotes > Bacteria > Enterobacteria > Enterobacter)
Projected from a reference pathway through KEGG orthologs, so not all of it need apply to this organism.

Reaction sequence 1:
(1) UDP-N-acetyl-alpha-D-glucosamine => UDP-3-O-(3-hydroxytetradecanoyl)-N-acetylglucosamine. (3R)-3-Hydroxytetradecanoyl-[acyl-carrier protein] + UDP-N-acetyl-alpha-D-glucosamine <=> Acyl-carrier protein + UDP-3-O-(3-hydroxytetradecanoyl)-N-acetylglucosamine (R04567, EC 2.3.1.129). Catalysed by UDP-N-acetylglucosamine acyltransferase: LI67_005060.
(2) UDP-3-O-(3-hydroxytetradecanoyl)-N-acetylglucosamine => UDP-3-O-(3-hydroxytetradecanoyl)-D-glucosamine. UDP-3-O-(3-hydroxytetradecanoyl)-N-acetylglucosamine + H2O <=> UDP-3-O-(3-hydroxytetradecanoyl)-D-glucosamine + Acetate (R04587, EC 3.5.1.108). Catalysed by UDP-3-O-[3-hydroxymyristoyl] N-acetylglucosamine deacetylase: lpxC (LI67_020145), lpxC (LI67_004675).
(3) UDP-3-O-(3-hydroxytetradecanoyl)-D-glucosamine => UDP-2,3-bis(3-hydroxytetradecanoyl)glucosamine. UDP-3-O-(3-hydroxytetradecanoyl)-D-glucosamine + (3R)-3-Hydroxytetradecanoyl-[acyl-carrier protein] <=> UDP-2,3-bis(3-hydroxytetradecanoyl)glucosamine + Acyl-carrier protein (R04550, EC 2.3.1.191). Catalysed by UDP-3-O-[3-hydroxymyristoyl] glucosamine N-acyltransferase: lpxD (LI67_005050).
(4) UDP-2,3-bis(3-hydroxytetradecanoyl)glucosamine => Lipid X. UDP-2,3-bis(3-hydroxytetradecanoyl)glucosamine + H2O <=> UMP + Lipid X (R04549, EC 3.6.1.54). Catalysed by UDP-2,3-diacylglucosamine hydrolase: LI67_006305.
(5) UDP-2,3-bis(3-hydroxytetradecanoyl)glucosamine + Lipid X => Lipid A disaccharide. UDP-2,3-bis(3-hydroxytetradecanoyl)glucosamine + Lipid X <=> UDP + Lipid A disaccharide (R04606, EC 2.4.1.182). Catalysed by lipid-A-disaccharide synthase: lpxB (LI67_005065).
(6) Lipid A disaccharide => 2,3,2'3'-Tetrakis(3-hydroxytetradecanoyl)-D-glucosaminyl-1,6-beta-D-glucosamine 1,4'-bisphosphate. ATP + Lipid A disaccharide <=> ADP + 2,3,2'3'-Tetrakis(3-hydroxytetradecanoyl)-D-glucosaminyl-1,6-beta-D-glucosamine 1,4'-bisphosphate (R04657, EC 2.7.1.130). Catalysed by tetraacyldisaccharide 4'-kinase: lpxK (LI67_008405).
(7) 2,3,2'3'-Tetrakis(3-hydroxytetradecanoyl)-D-glucosaminyl-1,6-beta-D-glucosamine 1,4'-bisphosphate => 3-Deoxy-D-manno-octulosonyl-lipid IV(A). 2,3,2'3'-Tetrakis(3-hydroxytetradecanoyl)-D-glucosaminyl-1,6-beta-D-glucosamine 1,4'-bisphosphate + CMP-3-deoxy-D-manno-octulosonate <=> 3-Deoxy-D-manno-octulosonyl-lipid IV(A) + CMP (R04658, EC 2.4.99.12). Catalysed by 3-deoxy-D-manno-octulosonic-acid transferase: LI67_001475.
(8) 3-Deoxy-D-manno-octulosonyl-lipid IV(A) => KDO2-lipid IVA. 3-Deoxy-D-manno-octulosonyl-lipid IV(A) + CMP-3-deoxy-D-manno-octulosonate <=> KDO2-lipid IVA + CMP (R05074, EC 2.4.99.13). Catalysed by 3-deoxy-D-manno-octulosonic-acid transferase: LI67_001475.
(9) KDO2-lipid IVA => Lauroyl-KDO2-lipid IV(A). Dodecanoyl-[acyl-carrier protein] + KDO2-lipid IVA <=> Lauroyl-KDO2-lipid IV(A) + Acyl-carrier protein (R05146, EC 2.3.1.241). Catalysed by Kdo2-lipid IVA lauroyltransferase/acyltransferase: LI67_013945, LI67_009435.
(10) Lauroyl-KDO2-lipid IV(A) => KDO2-lipid A. Tetradecanoyl-[acp] + Lauroyl-KDO2-lipid IV(A) <=> KDO2-lipid A + Acyl-carrier protein (R05075, EC 2.3.1.243). Catalysed by lauroyl-Kdo2-lipid IVA myristoyltransferase: LI67_012320.

Further reactions:
  1-Dephospho-KDO2-lipid A => 1-PEtN-KDO2-lipid A. Phosphatidylethanolamine + 1-Dephospho-KDO2-lipid A <=> Diacylglycerol + 1-PEtN-KDO2-lipid A (R12202, EC 2.7.8.43). Catalysed by lipid A ethanolaminephosphotransferase: LI67_010595.
  Undecaprenyl phosphate alpha-L-Ara4N + 2,3,2'3'-Tetrakis(3-hydroxytetradecanoyl)-D-glucosaminyl-1,6-beta-D-glucosamine 1,4'-bisphosphate => Lipid IIA. Undecaprenyl phosphate alpha-L-Ara4N + 2,3,2'3'-Tetrakis(3-hydroxytetradecanoyl)-D-glucosaminyl-1,6-beta-D-glucosamine 1,4'-bisphosphate <=> Lipid IIA + di-trans,poly-cis-Undecaprenyl phosphate (R09773, EC 2.4.2.43). Catalysed by 4-amino-4-deoxy-L-arabinose transferase: arnT (LI67_022815).
  Lipid IIA => Lipid IIB. Palmitoylphosphatidylcholine + Lipid IIA <=> 2-Acyl-sn-glycero-3-phosphocholine + Lipid IIB (R12206, EC 2.3.1.251). Catalysed by lipid IVA palmitoyltransferase: pagP (LI67_006935).
  2,3,2'3'-Tetrakis(3-hydroxytetradecanoyl)-D-glucosaminyl-1,6-beta-D-glucosamine 1,4'-bisphosphate => Lipid IVB. Palmitoylphosphatidylcholine + 2,3,2'3'-Tetrakis(3-hydroxytetradecanoyl)-D-glucosaminyl-1,6-beta-D-glucosamine 1,4'-bisphosphate <=> 2-Acyl-sn-glycero-3-phosphocholine + Lipid IVB (R12187, EC 2.3.1.251). Catalysed by lipid IVA palmitoyltransferase: pagP.
  Undecaprenyl phosphate alpha-L-Ara4N + Lipid IVB => Lipid IIB. Undecaprenyl phosphate alpha-L-Ara4N + Lipid IVB <=> Lipid IIB + di-trans,poly-cis-Undecaprenyl phosphate (R12207, EC 2.4.2.43). Catalysed by 4-amino-4-deoxy-L-arabinose transferase: arnT.
  Deacyl-lipid IVA => Deacyl-lipid IVB. Palmitoylphosphatidylcholine + Deacyl-lipid IVA <=> 2-Acyl-sn-glycero-3-phosphocholine + Deacyl-lipid IVB (R12200, EC 2.3.1.251). Catalysed by lipid IVA palmitoyltransferase: pagP.
  KDO2-lipid IVA => (9Z)-Hexadec-9-enoyl-KDO2-lipid IV(A). Hexadecenoyl-[acyl-carrier protein] + KDO2-lipid IVA <=> (9Z)-Hexadec-9-enoyl-KDO2-lipid IV(A) + Acyl-carrier protein (R10906, EC 2.3.1.242). Catalysed by KDO2-lipid IV(A) palmitoleoyltransferase: LI67_017170.
  (9Z)-Hexadec-9-enoyl-KDO2-lipid IV(A) => Palmitoleoyl-myristoyl-KDO2-lipid A. Tetradecanoyl-[acp] + (9Z)-Hexadec-9-enoyl-KDO2-lipid IV(A) <=> Palmitoleoyl-myristoyl-KDO2-lipid A + Acyl-carrier protein (R12197, EC 2.3.1.243). Catalysed by lauroyl-Kdo2-lipid IVA myristoyltransferase: LI67_012320.
  Undecaprenyl phosphate alpha-L-Ara4N + KDO2-lipid A => alpha-Kdo-(2->4)-alpha-Kdo-(2->6)-[4-P-L-Ara4N]-lipid A. KDO2-lipid A + Undecaprenyl phosphate alpha-L-Ara4N <=> alpha-Kdo-(2->4)-alpha-Kdo-(2->6)-[4-P-L-Ara4N]-lipid A + di-trans,poly-cis-Undecaprenyl phosphate (R09781, EC 2.4.2.43). Catalysed by 4-amino-4-deoxy-L-arabinose transferase: arnT.
  KDO2-lipid A => KDO2-lipid A 1-diphosphate. di-trans,poly-cis-Undecaprenyl diphosphate + KDO2-lipid A <=> di-trans,poly-cis-Undecaprenyl phosphate + KDO2-lipid A 1-diphosphate (R11186, EC 2.7.4.29). Catalysed by Kdo2-lipid A phosphotransferase: LI67_016280.
  KDO2-lipid A => PEtN-KDO2-lipid A. Phosphatidylethanolamine + KDO2-lipid A <=> 1,2-Diacyl-sn-glycerol + PEtN-KDO2-lipid A (R11204, EC 2.7.8.42). Catalysed by KDO II ethanolaminephosphotransferase: LI67_001885.
  KDO2-lipid A => KDO2-lipid A 1-(2-aminoethyl diphosphate). Phosphatidylethanolamine + KDO2-lipid A <=> Diacylglycerol + KDO2-lipid A 1-(2-aminoethyl diphosphate) (R11555, EC 2.7.8.43). Catalysed by lipid A ethanolaminephosphotransferase: LI67_010595.
  KDO2-lipid A 1-(2-aminoethyl diphosphate) => KDO2-lipid A 1,4'-bis(2-aminoethyl diphosphate). Phosphatidylethanolamine + KDO2-lipid A 1-(2-aminoethyl diphosphate) <=> Diacylglycerol + KDO2-lipid A 1,4'-bis(2-aminoethyl diphosphate) (R11557, EC 2.7.8.43). Catalysed by lipid A ethanolaminephosphotransferase: LI67_010595.
  KDO2-lipid A => (S)-2-Hydroxymyristate-modified lipid A. KDO2-lipid A + 2-Oxoglutarate + Oxygen <=> (S)-2-Hydroxymyristate-modified lipid A + Succinate + CO2 (R12210, EC 1.14.11.-). Catalysed by beta-hydroxylase: LI67_002625.
  KDO2-lipid A => C16-KDO2-lipid A. Palmitoylphosphatidylcholine + KDO2-lipid A <=> 2-Acyl-sn-glycero-3-phosphocholine + C16-KDO2-lipid A (R12211, EC 2.3.1.251). Catalysed by lipid IVA palmitoyltransferase: pagP.
  D-Arabinose 5-phosphate => 3-Deoxy-D-manno-octulosonate 8-phosphate. 3-Deoxy-D-manno-octulosonate 8-phosphate + Orthophosphate <=> Phosphoenolpyruvate + D-Arabinose 5-phosphate + H2O (R03254, EC 2.5.1.55). Catalysed by 2-dehydro-3-deoxyphosphooctonate aldolase (KDO 8-P synthase): LI67_013035.
  3-Deoxy-D-manno-octulosonate 8-phosphate => 3-Deoxy-D-manno-octulosonate. 3-Deoxy-D-manno-octulosonate 8-phosphate + H2O <=> 3-Deoxy-D-manno-octulosonate + Orthophosphate (R03350, EC 3.1.3.45). Catalysed by 3-deoxy-D-manno-octulosonate 8-phosphate phosphatase (KDO 8-P phosphatase): LI67_021470.
  3-Deoxy-D-manno-octulosonate => CMP-3-deoxy-D-manno-octulosonate. CTP + 3-Deoxy-D-manno-octulosonate <=> Diphosphate + CMP-3-deoxy-D-manno-octulosonate (R03351, EC 2.7.7.38). Catalysed by 3-deoxy-manno-octulosonate cytidylyltransferase (CMP-KDO synthetase): LI67_008420.
  Sedoheptulose 7-phosphate <=> D-glycero-beta-D-manno-Heptose 7-phosphate (R05645, EC 5.3.1.28). Catalysed by D-sedoheptulose 7-phosphate isomerase: gmhA (LI67_005290).
  D-glycero-beta-D-manno-Heptose 7-phosphate => D-glycero-beta-D-manno-Heptose 1,7-bisphosphate. ATP + D-glycero-beta-D-manno-Heptose 7-phosphate <=> ADP + D-glycero-beta-D-manno-Heptose 1,7-bisphosphate (R05646, EC 2.7.1.167). Catalysed by D-beta-D-heptose 7-phosphate kinase / D-beta-D-heptose 1-phosphate adenosyltransferase: LI67_020735.
  D-glycero-beta-D-manno-Heptose 1,7-bisphosphate => D-glycero-beta-D-manno-Heptose 1-phosphate. D-glycero-beta-D-manno-Heptose 1,7-bisphosphate + H2O <=> D-glycero-beta-D-manno-Heptose 1-phosphate + Orthophosphate (R05647, EC 3.1.3.82). Catalysed by D-glycero-D-manno-heptose 1,7-bisphosphate phosphatase: LI67_005155.
  D-glycero-beta-D-manno-Heptose 1-phosphate => ADP-D-glycero-beta-D-manno-heptose. ATP + D-glycero-beta-D-manno-Heptose 1-phosphate <=> Diphosphate + ADP-D-glycero-beta-D-manno-heptose (R05644, EC 2.7.7.70). Catalysed by D-beta-D-heptose 7-phosphate kinase / D-beta-D-heptose 1-phosphate adenosyltransferase: LI67_020735.
  ADP-D-glycero-beta-D-manno-heptose <=> ADP-L-glycero-beta-D-manno-heptose (R05176, EC 5.1.3.20). Catalysed by ADP-L-glycero-D-manno-heptose 6-epimerase: rfaD (LI67_001525).
  Sedoheptulose 7-phosphate <=> D-glycero-alpha-D-manno-Heptose 7-phosphate (R09769, EC 5.3.1.28). Catalysed by D-sedoheptulose 7-phosphate isomerase: gmhA.
  D-glycero-alpha-D-manno-Heptose 1,7-bisphosphate => D-glycero-alpha-D-manno-Heptose 1-phosphate. D-glycero-alpha-D-manno-Heptose 1,7-bisphosphate + H2O <=> D-glycero-alpha-D-manno-Heptose 1-phosphate + Orthophosphate (R09771, EC 3.1.3.83). Catalysed by D-glycero-D-manno-heptose 1,7-bisphosphate phosphatase: LI67_005155.
  Octadecanoyl-[acyl-carrier protein] + H. pylori KDO2-lipid IVA <=> Stearoyl-KDO2-lipid IVA + Acyl-carrier protein (R12193, EC 2.3.1.-). Catalysed by Kdo2-lipid IVA lauroyltransferase/acyltransferase: LI67_013945, LI67_009435.
  3-Deoxy-D-manno-octulosonyl-lipid IV(A) + CMP-3-deoxy-D-manno-octulosonate <=> Di[3-deoxy-D-manno-octulosonyl]-lipid IV(A) + CMP (R06285, EC 2.4.99.13). Catalysed by 3-deoxy-D-manno-octulosonic-acid transferase: LI67_001475.

Other genes on the map:
  LI67_001515: ADP-heptose--LPS heptosyltransferase [K02841; EC 2.4.99.23]
  LI67_001520: ADP-heptose--LPS heptosyltransferase [K02843; EC 2.4.99.24]
  LI67_001510: heptosyltransferase [K02849; EC 2.4.99.25]
  LI67_001490: glycosyl transferase [K19354; EC 2.4.1.-]
  LI67_001505: glycosyl transferase family 1 [K02844; EC 2.4.1.-]

Compounds on the reference map, across all species:
UDP-N-acetyl-alpha-D-glucosamine; D-Ribulose 5-phosphate; Acyl-carrier protein; D-Arabinose 5-phosphate; 3-Deoxy-D-manno-octulosonate; Octadecanoyl-[acyl-carrier protein]; CMP-3-deoxy-D-manno-octulosonate; 3-Deoxy-D-manno-octulosonate 8-phosphate; UDP-2,3-bis(3-hydroxytetradecanoyl)glucosamine; UDP-3-O-(3-hydroxytetradecanoyl)-N-acetylglucosamine; Lipid X; 2,3,2'3'-Tetrakis(3-hydroxytetradecanoyl)-D-glucosaminyl-1,6-beta-D-glucosamine 1,4'-bisphosphate; Lipid A disaccharide; Dodecanoyl-[acyl-carrier protein]; Sedoheptulose 7-phosphate; Tetradecanoyl-[acp]; UDP-3-O-(3-hydroxytetradecanoyl)-D-glucosamine; 3-Deoxy-D-manno-octulosonyl-lipid IV(A); KDO2-lipid IVA; KDO2-lipid A; Lauroyl-KDO2-lipid IV(A); ADP-D-glycero-beta-D-manno-heptose; ADP-L-glycero-beta-D-manno-heptose; D-glycero-beta-D-manno-Heptose 7-phosphate; D-glycero-beta-D-manno-Heptose 1-phosphate; D-glycero-beta-D-manno-Heptose 1,7-bisphosphate; 4-O-Phospho-alpha-Kdo-(2->6)-lipid IVA; D-glycero-alpha-D-manno-Heptose 7-phosphate; D-glycero-alpha-D-manno-Heptose 1,7-bisphosphate; D-glycero-alpha-D-manno-Heptose 1-phosphate; GDP-D-glycero-alpha-D-manno-heptose; Lipid IIA; alpha-Kdo-(2->4)-alpha-Kdo-(2->6)-[4-P-L-Ara4N]-lipid A; (9Z)-Hexadec-9-enoyl-KDO2-lipid IV(A); KDO2-lipid A 1-diphosphate; PEtN-KDO2-lipid A; KDO2-lipid A 1-(2-aminoethyl diphosphate); KDO2-lipid A 1,4'-bis(2-aminoethyl diphosphate); Lipid IVB; Deacyl-lipid IVB; Deacyl-lipid IVA; H. pylori KDO2-lipid A; Palmitoleoyl-myristoyl-KDO2-lipid A; 3'-O-Deacylated KDO2-lipid A; C16-KDO2-lipid A; 1-Dephospho-KDO2-lipid A; 1-PEtN-KDO2-lipid A; 1-PEtN-KDO-lipid A; 4'-Dephosphorylated 1-PEtN-KDO-lipid A; H. pylori KDO-lipid A; Stearoyl-KDO2-lipid IVA; Lipid IIB; (S)-2-Hydroxymyristate-modified lipid A; H. pylori KDO2-lipid IVA

Name of this pathway: Lipopolysaccharide biosynthesis - Enterobacter roggenkampii 35734
KEGG pathway ecls00540
Class: Metabolism > Glycan biosynthesis and metabolism

Lipopolysaccharide (LPS) is the major component of the outer membrane of Gram-negative bacteria consisting of three domains: a hydrophobic anchor called lipid A, a non-repeating core oligosaccharide (OS) and a repetitive glycan polymer called O-antigen or O-polysaccharide (O-PS). The enzymes for the biosynthesis of lipid A are well conserved among Gram-negative bacterial species. The core OS connecting lipid A with O-antigen is divided into inner and outer parts. Five core types, K-12 and R1-R4, are identified in Escherichia coli, with the common inner part composed of Kdo (ketodeoxyoctulosonic acid) and Hep (heptose) residues and the outer part made of various sugar residues. O-antigen is the most variable part used for serotyping of pathogenic Escherichia coli, where about 170 types are known. All three domains are involved in toxicity, pathogenicity, antimicrobial resistance and other activities.

Modules complete in this genome:
  KDO2-lipid A biosynthesis, Raetz pathway, LpxL-LpxM type (M00060)

Related pathways:
  Pentose phosphate pathway; Amino sugar and nucleotide sugar metabolism
